Path2Models BMID000000140264: C5-Branched dibasic acid metabolism
Organism: Escherichia coli O1:K1 / APEC
5 reactions and 13 genes.
The model assigns no subsystems; reactions are grouped by the KEGG pathway of their KEGG reaction, so a group may be only a fragment of its pathway. Arrows are two-way because the pipeline did not curate directions.

- H2O + citraconate(2-) ⇌ D-erythro-3-methylmalate(2-) in the intracellular. R03898 (EC 4.2.1.35), encoded by APECO1_1911 or APECO1_1912. KEGG R03898.
- NADH(2-) + CO(2) + 2-oxobutanoate ⇌ D-erythro-3-methylmalate(2-) + NAD(+) in the intracellular. (2R,3S)-3-methylmalate:NAD+ oxidoreductase (EC 1.1.1.85, 1.1.1.n5), encoded by APECO1_1910. KEGG R00994.
- H2O + citraconate(2-) ⇌ D-citramalate(2-) in the intracellular. (R)-2-Methylmalate hydro-lyase (EC 4.2.1.35), encoded by APECO1_1911 or APECO1_1912. KEGG R03896.
- H(+) + 2 pyruvate ⇌ CO(2) + 2-acetyllactate in the intracellular. pyruvate:pyruvate acetaldehydetransferase (decarboxylating) (EC 2.2.1.6, 4.1.3.18), encoded by APECO1_1906 or APECO1_1907 or APECO1_2702 or APECO1_2703 or APECO1_2781 or APECO1_2782. KEGG R00006, R00226.
- CoA + itaconate(2-) + ATP ⇌ itaconyl-CoA(5-) + ADP + phosphate in the intracellular. Itaconate:CoA ligase (ADP-forming) (EC 6.2.1.5), encoded by APECO1_1350 or APECO1_1351 or APECO1_2406 or APECO1_2407. KEGG R02404.

Genes: APECO1_1911, APECO1_1912, APECO1_1910, APECO1_1906, APECO1_1907, APECO1_2702, APECO1_2703, APECO1_2781, APECO1_2782, APECO1_1350, APECO1_1351, APECO1_2406, APECO1_2407